Pathway: Biosynthesis of amino acids - Leisingera caerulea
KEGG pathway lcae01230
Organism: Leisingera caerulea (Prokaryotes > Bacteria > Alphaproteobacteria > Leisingera)
Derived from the reference map by orthology, which does not show that the pathway is active here.
Class: Pathway map

This map presents a modular architecture of the biosynthesis pathways of twenty amino acids, which may be viewed as consisting of the core part and its extensions. The core part is the KEGG module for conversion of three-carbon compounds from glyceraldehyde-3P to pyruvate, together with the pathways around serine and glycine. This KEGG module is the most conserved one in the KEGG MODULE database and is found in almost all the completely sequenced genomes. The extensions are the pathways containing the reaction modules RM001, RM033, RM032, and RM002 for biosynthesis of branched-chain amino acids (left) and basic amino acids (bottom), and the pathways for biosynthesis of histidine and aromatic amino acids (top right). It is interesting to note that the so-called essential amino acids that cannot be synthesized in human and other organisms generally appear in these extensions. Furthermore, the bottom extension of basic amino acids appears to be most divergent containing multiple pathways for lysine biosynthesis and multiple gene sets for arginine biosynthesis.

Valine/isoleucine biosynthesis, pyruvate => valine / 2-oxobutanoate => isoleucine (module M00019, complete in this genome):
1) Pyruvate => (S)-2-Acetolactate. (S)-2-Acetolactate + CO2 <=> 2 Pyruvate (R00226, EC 2.2.1.6). Catalysed by acetolactate synthase I/II/III large subunit: K3721_06855, K3721_10460, K3721_13905, K3721_20335, K3721_20840; acetolactate synthase I/III small subunit: ilvN (K3721_10465).
2) (S)-2-Acetolactate <=> 3-Hydroxy-3-methyl-2-oxobutanoic acid (R05071, EC 1.1.1.86). Catalysed by ketol-acid reductoisomerase: ilvC (K3721_12730).
3) 3-Hydroxy-3-methyl-2-oxobutanoic acid => (R)-2,3-Dihydroxy-3-methylbutanoate. (R)-2,3-Dihydroxy-3-methylbutanoate + NADP+ <=> 3-Hydroxy-3-methyl-2-oxobutanoic acid + NADPH + H+ (R04440, EC 1.1.1.86). Catalysed by ketol-acid reductoisomerase: ilvC.
- Alternative to steps 2-3: (S)-2-Acetolactate => (R)-2,3-Dihydroxy-3-methylbutanoate. (R)-2,3-Dihydroxy-3-methylbutanoate + NADP+ <=> (S)-2-Acetolactate + NADPH + H+ (R04439, EC 1.1.1.86). Catalysed by ketol-acid reductoisomerase: ilvC.
4) (R)-2,3-Dihydroxy-3-methylbutanoate => 3-Methyl-2-oxobutanoic acid. (R)-2,3-Dihydroxy-3-methylbutanoate <=> 3-Methyl-2-oxobutanoic acid + H2O (R04441, EC 4.2.1.9). Catalysed by dihydroxy-acid dehydratase: ilvD (K3721_01700).
5) 3-Methyl-2-oxobutanoic acid <=> L-Valine. L-Valine + 2-Oxoglutarate <=> 3-Methyl-2-oxobutanoic acid + L-Glutamate (R01214, EC 2.6.1.42). Catalysed by branched-chain amino acid aminotransferase: K3721_03620, K3721_17545, K3721_18000.
6) New starting compound: 2-Oxobutanoate => (S)-2-Aceto-2-hydroxybutanoate. Pyruvate + 2-Oxobutanoate <=> (S)-2-Aceto-2-hydroxybutanoate + CO2 (R08648, EC 2.2.1.6). Catalysed by acetolactate synthase I/II/III large subunit: K3721_06855, K3721_10460, K3721_13905, K3721_20335, K3721_20840; acetolactate synthase I/III small subunit: ilvN.
7) (S)-2-Aceto-2-hydroxybutanoate <=> (R)-3-Hydroxy-3-methyl-2-oxopentanoate (R05069, EC 1.1.1.86). Catalysed by ketol-acid reductoisomerase: ilvC.
8) (R)-3-Hydroxy-3-methyl-2-oxopentanoate => (R)-2,3-Dihydroxy-3-methylpentanoate. (R)-2,3-Dihydroxy-3-methylpentanoate + NADP+ <=> (R)-3-Hydroxy-3-methyl-2-oxopentanoate + NADPH + H+ (R05068, EC 1.1.1.86). Catalysed by ketol-acid reductoisomerase: ilvC.
9) (R)-2,3-Dihydroxy-3-methylpentanoate => (S)-3-Methyl-2-oxopentanoic acid. (R)-2,3-Dihydroxy-3-methylpentanoate <=> (S)-3-Methyl-2-oxopentanoic acid + H2O (R05070, EC 4.2.1.9). Catalysed by dihydroxy-acid dehydratase: ilvD.
10) (S)-3-Methyl-2-oxopentanoic acid <=> L-Isoleucine. L-Isoleucine + 2-Oxoglutarate <=> (S)-3-Methyl-2-oxopentanoic acid + L-Glutamate (R02199, EC 2.6.1.42). Catalysed by branched-chain amino acid aminotransferase: K3721_03620, K3721_17545, K3721_18000.

Lysine biosynthesis, succinyl-DAP pathway, aspartate => lysine (module M00016, complete in this genome):
1) L-Aspartate => 4-Phospho-L-aspartate. ATP + L-Aspartate <=> ADP + 4-Phospho-L-aspartate (R00480, EC 2.7.2.4). Catalysed by aspartate kinase: K3721_04220, K3721_05475.
2) 4-Phospho-L-aspartate => L-Aspartate 4-semialdehyde. L-Aspartate 4-semialdehyde + Orthophosphate + NADP+ <=> 4-Phospho-L-aspartate + NADPH + H+ (R02291, EC 1.2.1.11). Catalysed by aspartate-semialdehyde dehydrogenase: K3721_16400.
3) L-Aspartate 4-semialdehyde => (2S,4S)-4-Hydroxy-2,3,4,5-tetrahydrodipicolinate. L-Aspartate 4-semialdehyde + Pyruvate <=> (2S,4S)-4-Hydroxy-2,3,4,5-tetrahydrodipicolinate + H2O (R10147, EC 4.3.3.7). Catalysed by 4-hydroxy-tetrahydrodipicolinate synthase: dapA (K3721_01990), K3721_20035.
4) (2S,4S)-4-Hydroxy-2,3,4,5-tetrahydrodipicolinate => 2,3,4,5-Tetrahydrodipicolinate. 2,3,4,5-Tetrahydrodipicolinate + NAD+ + H2O <=> (2S,4S)-4-Hydroxy-2,3,4,5-tetrahydrodipicolinate + NADH + H+ (R04198, EC 1.17.1.8). Catalysed by 4-hydroxy-tetrahydrodipicolinate reductase: dapB (K3721_00025). Alternatively: 2,3,4,5-Tetrahydrodipicolinate + NADP+ + H2O <=> (2S,4S)-4-Hydroxy-2,3,4,5-tetrahydrodipicolinate + NADPH + H+ (R04199, EC 1.17.1.8). Catalysed by 4-hydroxy-tetrahydrodipicolinate reductase: dapB.
5) 2,3,4,5-Tetrahydrodipicolinate => N-Succinyl-2-L-amino-6-oxoheptanedioate. Succinyl-CoA + 2,3,4,5-Tetrahydrodipicolinate + H2O <=> CoA + N-Succinyl-2-L-amino-6-oxoheptanedioate (R04365, EC 2.3.1.117). Catalysed by 2,3,4,5-tetrahydropyridine-2,6-dicarboxylate N-succinyltransferase: dapD (K3721_18500).
6) N-Succinyl-2-L-amino-6-oxoheptanedioate => N-Succinyl-LL-2,6-diaminoheptanedioate. N-Succinyl-LL-2,6-diaminoheptanedioate + 2-Oxoglutarate <=> N-Succinyl-2-L-amino-6-oxoheptanedioate + L-Glutamate (R04475, EC 2.6.1.17). Catalysed by acetylornithine/N-succinyldiaminopimelate aminotransferase: K3721_05025.
7) N-Succinyl-LL-2,6-diaminoheptanedioate => LL-2,6-Diaminoheptanedioate. N-Succinyl-LL-2,6-diaminoheptanedioate + H2O <=> Succinate + LL-2,6-Diaminoheptanedioate (R02734, EC 3.5.1.18). Catalysed by succinyl-diaminopimelate desuccinylase: dapE (K3721_18475).
8) LL-2,6-Diaminoheptanedioate <=> meso-2,6-Diaminoheptanedioate (R02735, EC 5.1.1.7). Catalysed by diaminopimelate epimerase: dapF (K3721_18115).
9) meso-2,6-Diaminoheptanedioate => L-Lysine. meso-2,6-Diaminoheptanedioate <=> L-Lysine + CO2 (R00451, EC 4.1.1.20). Catalysed by diaminopimelate decarboxylase: lysA (K3721_03335), K3721_14560.

Shikimate pathway, phosphoenolpyruvate + erythrose-4P => chorismate (module M00022, complete in this genome):
1) Phosphoenolpyruvate + D-Erythrose 4-phosphate => 2-Dehydro-3-deoxy-D-arabino-heptonate 7-phosphate. Phosphoenolpyruvate + D-Erythrose 4-phosphate + H2O <=> 2-Dehydro-3-deoxy-D-arabino-heptonate 7-phosphate + Orthophosphate (R01826, EC 2.5.1.54). Catalysed by 3-deoxy-7-phosphoheptulonate synthase: K3721_01270, K3721_08630.
2) 2-Dehydro-3-deoxy-D-arabino-heptonate 7-phosphate => 3-Dehydroquinate. 2-Dehydro-3-deoxy-D-arabino-heptonate 7-phosphate <=> 3-Dehydroquinate + Orthophosphate (R03083, EC 4.2.3.4). Catalysed by 3-dehydroquinate synthase: aroB (K3721_09440).
3) 3-Dehydroquinate => 3-Dehydroshikimate. 3-Dehydroquinate <=> 3-Dehydroshikimate + H2O (R03084, EC 4.2.1.10). Catalysed by 3-dehydroquinate dehydratase II: aroQ (K3721_08280).
4) 3-Dehydroshikimate => Shikimate. Shikimate + NADP+ <=> 3-Dehydroshikimate + NADPH + H+ (R02413, EC 1.1.1.25). Catalysed by shikimate dehydrogenase: K3721_17645.
5) Shikimate => Shikimate 3-phosphate. ATP + Shikimate <=> ADP + Shikimate 3-phosphate (R02412, EC 2.7.1.71). Catalysed by shikimate kinase: K3721_09445.
6) Shikimate 3-phosphate => 5-O-(1-Carboxyvinyl)-3-phosphoshikimate. Phosphoenolpyruvate + Shikimate 3-phosphate <=> Orthophosphate + 5-O-(1-Carboxyvinyl)-3-phosphoshikimate (R03460, EC 2.5.1.19). Catalysed by 3-phosphoshikimate 1-carboxyvinyltransferase: aroA (K3721_15375).
7) 5-O-(1-Carboxyvinyl)-3-phosphoshikimate => Chorismate. 5-O-(1-Carboxyvinyl)-3-phosphoshikimate <=> Chorismate + Orthophosphate (R01714, EC 4.2.3.5). Catalysed by chorismate synthase: aroC (K3721_18055).

Tryptophan biosynthesis, chorismate => tryptophan (module M00023, complete in this genome):
1) Chorismate => Anthranilate. Chorismate + Ammonia <=> Anthranilate + Pyruvate + H2O (R00985, EC 4.1.3.27). Catalysed by anthranilate synthase component I: trpE (K3721_08220); anthranilate synthase component II: K3721_08210. Alternatively: Chorismate + L-Glutamine <=> Anthranilate + Pyruvate + L-Glutamate (R00986, EC 4.1.3.27). Catalysed by anthranilate synthase component I: trpE; anthranilate synthase component II: K3721_08210.
2) Anthranilate => N-(5-Phospho-D-ribosyl)anthranilate. N-(5-Phospho-D-ribosyl)anthranilate + Diphosphate <=> Anthranilate + 5-Phospho-alpha-D-ribose 1-diphosphate (R01073, EC 2.4.2.18). Catalysed by anthranilate phosphoribosyltransferase: trpD (K3721_08205).
3) N-(5-Phospho-D-ribosyl)anthranilate <=> 1-(2-Carboxyphenylamino)-1-deoxy-D-ribulose 5-phosphate (R03509, EC 5.3.1.24). Catalysed by phosphoribosylanthranilate isomerase: K3721_15610.
4) 1-(2-Carboxyphenylamino)-1-deoxy-D-ribulose 5-phosphate => Indoleglycerol phosphate. 1-(2-Carboxyphenylamino)-1-deoxy-D-ribulose 5-phosphate <=> Indoleglycerol phosphate + CO2 + H2O (R03508, EC 4.1.1.48). Catalysed by indole-3-glycerol phosphate synthase: trpC (K3721_08195).
5) Indoleglycerol phosphate => L-Tryptophan. L-Serine + Indoleglycerol phosphate <=> L-Tryptophan + D-Glyceraldehyde 3-phosphate + H2O (R02722, EC 4.2.1.20). Catalysed by tryptophan synthase alpha chain: trpA (K3721_15580); tryptophan synthase beta chain: trpB (K3721_15605).

Ornithine biosynthesis, glutamate => ornithine (module M00028, complete in this genome):
1) L-Glutamate => N-Acetyl-L-glutamate. Acetyl-CoA + L-Glutamate <=> CoA + N-Acetyl-L-glutamate (R00259, EC 2.3.1.1). Catalysed by glutamate N-acetyltransferase / amino-acid N-acetyltransferase: argJ (K3721_17365).
2) N-Acetyl-L-glutamate => N-Acetyl-L-glutamate 5-phosphate. ATP + N-Acetyl-L-glutamate <=> ADP + N-Acetyl-L-glutamate 5-phosphate (R02649, EC 2.7.2.8). Catalysed by acetylglutamate kinase: argB (K3721_01345).
3) N-Acetyl-L-glutamate 5-phosphate => N-Acetyl-L-glutamate 5-semialdehyde. N-Acetyl-L-glutamate 5-semialdehyde + Orthophosphate + NADP+ <=> N-Acetyl-L-glutamate 5-phosphate + NADPH + H+ (R03443, EC 1.2.1.38). Catalysed by N-acetyl-gamma-glutamyl-phosphate reductase: argC (K3721_08125).
4) N-Acetyl-L-glutamate 5-semialdehyde => N-Acetylornithine. N-Acetylornithine + 2-Oxoglutarate <=> N-Acetyl-L-glutamate 5-semialdehyde + L-Glutamate (R02283, EC 2.6.1.11). Catalysed by acetylornithine/N-succinyldiaminopimelate aminotransferase: K3721_05025.
5) N-Acetylornithine => L-Ornithine. N-Acetylornithine + H2O <=> Acetate + L-Ornithine (R00669, EC 3.5.1.16). Catalysed by acetylornithine deacetylase: argE (K3721_11245), argE (K3721_20250). Alternatively: N-Acetylornithine + L-Glutamate <=> L-Ornithine + N-Acetyl-L-glutamate (R02282, EC 2.3.1.35). Catalysed by glutamate N-acetyltransferase / amino-acid N-acetyltransferase: argJ.

Glycolysis, core module involving three-carbon compounds (module M00002, complete in this genome):
1) Glycerone phosphate <=> D-Glyceraldehyde 3-phosphate. D-Glyceraldehyde 3-phosphate <=> Glycerone phosphate (R01015, EC 5.3.1.1). Catalysed by triosephosphate isomerase (TIM): tpiA (K3721_10660).
2) D-Glyceraldehyde 3-phosphate <=> 3-Phospho-D-glyceroyl phosphate. D-Glyceraldehyde 3-phosphate + Orthophosphate + NAD+ <=> 3-Phospho-D-glyceroyl phosphate + NADH + H+ (R01061, EC 1.2.1.12). Catalysed by glyceraldehyde 3-phosphate dehydrogenase (phosphorylating): gap (K3721_03785), gap (K3721_08050), K3721_13295.
3) 3-Phospho-D-glyceroyl phosphate <=> 3-Phospho-D-glycerate. ATP + 3-Phospho-D-glycerate <=> ADP + 3-Phospho-D-glyceroyl phosphate (R01512, EC 2.7.2.3). Catalysed by phosphoglycerate kinase: K3721_07870.
4) 3-Phospho-D-glycerate <=> 2-Phospho-D-glycerate. 2-Phospho-D-glycerate <=> 3-Phospho-D-glycerate (R01518, EC 5.4.2.12). Catalysed by 2,3-bisphosphoglycerate-independent phosphoglycerate mutase: gpmI (K3721_16570).
5) 2-Phospho-D-glycerate <=> Phosphoenolpyruvate. 2-Phospho-D-glycerate <=> Phosphoenolpyruvate + H2O (R00658, EC 4.2.1.11). Catalysed by enolase 1/2/3: eno (K3721_10100).
6) Phosphoenolpyruvate => Pyruvate. ATP + Pyruvate <=> ADP + Phosphoenolpyruvate (R00200, EC 2.7.1.40). Catalysed by pyruvate kinase: pyk (K3721_02550).

Pentose phosphate pathway, non-oxidative phase, fructose-6P => ribose-5P (module M00007, complete in this genome):
1) D-Fructose 6-phosphate + D-Glyceraldehyde 3-phosphate <=> D-Erythrose 4-phosphate + D-Xylulose 5-phosphate (R01067, EC 2.2.1.1). Catalysed by transketolase: tkt (K3721_08065).
2) D-Erythrose 4-phosphate + D-Fructose 6-phosphate <=> Sedoheptulose 7-phosphate + D-Glyceraldehyde 3-phosphate. Sedoheptulose 7-phosphate + D-Glyceraldehyde 3-phosphate <=> D-Erythrose 4-phosphate + D-Fructose 6-phosphate (R08575, EC 2.2.1.2). Catalysed by transaldolase: fsa (K3721_13160).
3) Sedoheptulose 7-phosphate + D-Glyceraldehyde 3-phosphate <=> D-Ribose 5-phosphate + D-Xylulose 5-phosphate (R01641, EC 2.2.1.1). Catalysed by transketolase: tkt.
4) D-Xylulose 5-phosphate <=> D-Ribulose 5-phosphate. D-Ribulose 5-phosphate <=> D-Xylulose 5-phosphate (R01529, EC 5.1.3.1). Catalysed by ribulose-phosphate 3-epimerase: rpe (K3721_03750).
5) D-Ribulose 5-phosphate <=> D-Ribose 5-phosphate. D-Ribose 5-phosphate <=> D-Ribulose 5-phosphate (R01056, EC 5.3.1.6). Catalysed by ribose 5-phosphate isomerase A: rpiA (K3721_05345).

Serine biosynthesis, glycerate-3P => serine (module M00020, complete in this genome):
1) 3-Phospho-D-glycerate <=> 3-Phosphonooxypyruvate. 3-Phospho-D-glycerate + NAD+ <=> 3-Phosphonooxypyruvate + NADH + H+ (R01513, EC 1.1.1.95). Catalysed by D-3-phosphoglycerate dehydrogenase / 2-oxoglutarate reductase: serA (K3721_18575).
2) 3-Phosphonooxypyruvate <=> O-Phospho-L-serine. O-Phospho-L-serine + 2-Oxoglutarate <=> 3-Phosphonooxypyruvate + L-Glutamate (R04173, EC 2.6.1.52). Catalysed by phosphoserine aminotransferase: K3721_18570.
3) O-Phospho-L-serine => L-Serine. O-Phospho-L-serine + H2O <=> L-Serine + Orthophosphate (R00582, EC 3.1.3.3). Catalysed by phosphoserine phosphatase: serB (K3721_18565).

Citrate cycle, first carbon oxidation, oxaloacetate => 2-oxoglutarate (module M00010, complete in this genome):
1) Oxaloacetate + Acetyl-CoA => Citrate. Citrate + CoA <=> Acetyl-CoA + H2O + Oxaloacetate (R00351, EC 2.3.3.1). Catalysed by citrate synthase: K3721_08165.
2) Citrate => Isocitrate. Citrate <=> cis-Aconitate + H2O (R01325, EC 4.2.1.3). Catalysed by aconitate hydratase 2 / 2-methylisocitrate dehydratase: K3721_20640; aconitate hydratase A / 2-methylisocitrate dehydratase: acnA (K3721_07450). Then: Isocitrate <=> cis-Aconitate + H2O (R01900, EC 4.2.1.3). Catalysed by aconitate hydratase 2 / 2-methylisocitrate dehydratase: K3721_20640; aconitate hydratase A / 2-methylisocitrate dehydratase: acnA. Alternatively: Citrate <=> Isocitrate (R01324, EC 4.2.1.3). Catalysed by aconitate hydratase 2 / 2-methylisocitrate dehydratase: K3721_20640; aconitate hydratase A / 2-methylisocitrate dehydratase: acnA.
3) Isocitrate => 2-Oxoglutarate. Isocitrate + NADP+ <=> Oxalosuccinate + NADPH + H+ (R01899, EC 1.1.1.42). Catalysed by isocitrate dehydrogenase: K3721_03935. Then: Oxalosuccinate <=> 2-Oxoglutarate + CO2 (R00268, EC 1.1.1.42). Catalysed by isocitrate dehydrogenase: K3721_03935. Alternatively: Isocitrate + NADP+ <=> 2-Oxoglutarate + CO2 + NADPH + H+ (R00267, EC 1.1.1.42). Catalysed by isocitrate dehydrogenase: K3721_03935.

Proline biosynthesis, glutamate => proline (module M00015, complete in this genome):
1) L-Glutamate => L-Glutamyl 5-phosphate. ATP + L-Glutamate <=> ADP + L-Glutamyl 5-phosphate (R00239, EC 2.7.2.11). Catalysed by glutamate 5-kinase: proB (K3721_08325).
2) L-Glutamyl 5-phosphate => L-Glutamate 5-semialdehyde. L-Glutamate 5-semialdehyde + Orthophosphate + NADP+ <=> L-Glutamyl 5-phosphate + NADPH + H+ (R03313, EC 1.2.1.41). Catalysed by glutamate-5-semialdehyde dehydrogenase: K3721_08320.
3) L-Glutamate 5-semialdehyde => (S)-1-Pyrroline-5-carboxylate. L-Glutamate 5-semialdehyde <=> (S)-1-Pyrroline-5-carboxylate + H2O (R03314). Non-enzymatic.
4) (S)-1-Pyrroline-5-carboxylate => L-Proline. L-Proline + NADP+ <=> (S)-1-Pyrroline-5-carboxylate + NADPH + H+ (R01251, EC 1.5.1.2). Catalysed by pyrroline-5-carboxylate reductase: K3721_00510, proC (K3721_04790).

Arginine biosynthesis, ornithine => arginine (module M00844, complete in this genome):
1) Carbamoyl phosphate + L-Ornithine => L-Citrulline. Carbamoyl phosphate + L-Ornithine <=> Orthophosphate + L-Citrulline (R01398, EC 2.1.3.3). Catalysed by ornithine carbamoyltransferase: argF (K3721_05030).
2) L-Citrulline + L-Aspartate => N-(L-Arginino)succinate. ATP + L-Citrulline + L-Aspartate <=> AMP + Diphosphate + N-(L-Arginino)succinate (R01954, EC 6.3.4.5). Catalysed by argininosuccinate synthase: K3721_17525.
3) N-(L-Arginino)succinate => L-Arginine + Fumarate. N-(L-Arginino)succinate <=> Fumarate + L-Arginine (R01086, EC 4.3.2.1). Catalysed by argininosuccinate lyase: argH (K3721_03325).

Cysteine biosynthesis, serine => cysteine (module M00021, complete in this genome):
1) L-Serine => O-Acetyl-L-serine. L-Serine + Acetyl-CoA <=> O-Acetyl-L-serine + CoA (R00586, EC 2.3.1.30). Catalysed by serine O-acetyltransferase: cysE (K3721_07775).
2) O-Acetyl-L-serine + Hydrogen sulfide => L-Cysteine. O-Acetyl-L-serine + Hydrogen sulfide <=> L-Cysteine + Acetate (R00897, EC 2.5.1.47). Catalysed by cysteine synthase: K3721_07780.

Histidine biosynthesis, PRPP => histidine (module M00026, partly present):
1) 5-Phospho-alpha-D-ribose 1-diphosphate => 1-(5-Phospho-D-ribosyl)-ATP. 1-(5-Phospho-D-ribosyl)-ATP + Diphosphate <=> ATP + 5-Phospho-alpha-D-ribose 1-diphosphate (R01071, EC 2.4.2.17). Catalysed by ATP phosphoribosyltransferase: hisG (K3721_04085); ATP phosphoribosyltransferase regulatory subunit: K3721_04080.
2) 1-(5-Phospho-D-ribosyl)-ATP => Phosphoribosyl-AMP. 1-(5-Phospho-D-ribosyl)-ATP + H2O <=> Phosphoribosyl-AMP + Diphosphate (R04035, EC 3.6.1.31). Catalysed by phosphoribosyl-ATP pyrophosphohydrolase: K3721_11715.
3) Phosphoribosyl-AMP => 5-(5-Phospho-D-ribosylaminoformimino)-1-(5-phosphoribosyl)-imidazole-4-carboxamide. Phosphoribosyl-AMP + H2O <=> 5-(5-Phospho-D-ribosylaminoformimino)-1-(5-phosphoribosyl)-imidazole-4-carboxamide (R04037, EC 3.5.4.19). Catalysed by phosphoribosyl-AMP cyclohydrolase: hisI (K3721_09295).
4) 5-(5-Phospho-D-ribosylaminoformimino)-1-(5-phosphoribosyl)-imidazole-4-carboxamide <=> N-(5'-Phospho-D-1'-ribulosylformimino)-5-amino-1-(5''-phospho-D-ribosyl)-4-imidazolecarboxamide (R04640, EC 5.3.1.16). Catalysed by phosphoribosylformimino-5-aminoimidazole carboxamide ribotide isomerase: K3721_07640, hisA (K3721_11695).
5) N-(5'-Phospho-D-1'-ribulosylformimino)-5-amino-1-(5''-phospho-D-ribosyl)-4-imidazolecarboxamide => D-erythro-1-(Imidazol-4-yl)glycerol 3-phosphate. N-(5'-Phospho-D-1'-ribulosylformimino)-5-amino-1-(5''-phospho-D-ribosyl)-4-imidazolecarboxamide + L-Glutamine <=> D-erythro-1-(Imidazol-4-yl)glycerol 3-phosphate + 1-(5'-Phosphoribosyl)-5-amino-4-imidazolecarboxamide + L-Glutamate (R04558, EC 4.3.2.10). Catalysed by imidazole glycerol-phosphate synthase subunit HisF: hisF (K3721_11710); imidazole glycerol-phosphate synthase subunit HisH: hisH (K3721_11670).
6) D-erythro-1-(Imidazol-4-yl)glycerol 3-phosphate => 3-(Imidazol-4-yl)-2-oxopropyl phosphate. D-erythro-1-(Imidazol-4-yl)glycerol 3-phosphate <=> 3-(Imidazol-4-yl)-2-oxopropyl phosphate + H2O (R03457, EC 4.2.1.19). Catalysed by imidazoleglycerol-phosphate dehydratase: hisB (K3721_11665).
7) 3-(Imidazol-4-yl)-2-oxopropyl phosphate => L-Histidinol phosphate. L-Histidinol phosphate + 2-Oxoglutarate <=> 3-(Imidazol-4-yl)-2-oxopropyl phosphate + L-Glutamate (R03243, EC 2.6.1.9). Catalysed by histidinol-phosphate aminotransferase: hisC (K3721_04435), K3721_05195.
8) L-Histidinol phosphate => L-Histidinol. Reaction R03013. No gene is listed for this step.
9) L-Histidinol => L-Histidinal. L-Histidinol + NAD+ <=> L-Histidinal + NADH + H+ (R03012, EC 1.1.1.23). Catalysed by histidinol dehydrogenase: hisD (K3721_16095).
10) L-Histidinal => L-Histidine. L-Histidinal + H2O + NAD+ <=> L-Histidine + NADH + H+ (R01163, EC 1.1.1.23). Catalysed by histidinol dehydrogenase: hisD.

Methionine biosynthesis, aspartate => homoserine => methionine (module M00017, partly present):
1) L-Aspartate => 4-Phospho-L-aspartate. Reaction R00480 (K3721_04220, K3721_05475), as in step 1 of module M00016.
2) 4-Phospho-L-aspartate => L-Aspartate 4-semialdehyde. Reaction R02291 (K3721_16400), as in step 2 of module M00016.
3) L-Aspartate 4-semialdehyde => L-Homoserine. L-Homoserine + NAD+ <=> L-Aspartate 4-semialdehyde + NADH + H+ (R01773, EC 1.1.1.3). Catalysed by homoserine dehydrogenase: K3721_12265. Alternatively: L-Homoserine + NADP+ <=> L-Aspartate 4-semialdehyde + NADPH + H+ (R01775, EC 1.1.1.3). Catalysed by homoserine dehydrogenase: K3721_12265.
4) L-Homoserine => O-Succinyl-L-homoserine. Succinyl-CoA + L-Homoserine <=> CoA + O-Succinyl-L-homoserine (R01777, EC 2.3.1.46). Catalysed by homoserine O-succinyltransferase/O-acetyltransferase: metA (K3721_09200).
5) O-Succinyl-L-homoserine => L-Cystathionine. Reaction R03260. No gene is listed for this step.
6) From the product of step 3: L-Homoserine => O-Phospho-L-homoserine. Reaction R01771. No gene is listed for this step.
7) O-Phospho-L-homoserine => L-Cystathionine. Reaction R13363. No gene is listed for this step.
8) L-Cystathionine => L-Homocysteine. L-Cystathionine + H2O <=> L-Homocysteine + Ammonia + Pyruvate (R01286, EC 4.4.1.13). Catalysed by cysteine-S-conjugate beta-lyase: K3721_00820.
9) L-Homocysteine => L-Methionine. 5-Methyltetrahydrofolate + L-Homocysteine <=> Tetrahydrofolate + L-Methionine (R00946, EC 2.1.1.13). Catalysed by 5-methyltetrahydrofolate--homocysteine methyltransferase: K3721_08360, bmt (K3721_09685).

Phenylalanine biosynthesis, chorismate => phenylpyruvate => phenylalanine (module M00024, partly present):
1) Chorismate <=> Prephenate (R01715, EC 5.4.99.5). Catalysed by chorismate mutase: K3721_00665.
2) Prephenate => Phenylpyruvate. Prephenate <=> Phenylpyruvate + H2O + CO2 (R01373, EC 4.2.1.51). Catalysed by prephenate dehydratase: K3721_02780.
3) Phenylpyruvate => L-Phenylalanine. L-Phenylalanine + 2-Oxoglutarate <=> Phenylpyruvate + L-Glutamate (R00694, EC 2.6.1.1, 2.6.1.9). Catalysed by aspartate aminotransferase: K3721_06185; aspartate aminotransferase: K3721_01740; histidinol-phosphate aminotransferase: hisC, K3721_05195.

Isoleucine biosynthesis, pyruvate => 2-oxobutanoate (module M00535, partly present):
1) Pyruvate => (R)-2-Methylmalate. Reaction R07399. No gene is listed for this step.
2) (R)-2-Methylmalate => 2-Methylmaleate. (R)-2-Methylmalate <=> 2-Methylmaleate + H2O (R03896, EC 4.2.1.35). Catalysed by 3-isopropylmalate/(R)-2-methylmalate dehydratase large subunit: leuC (K3721_01520); 3-isopropylmalate/(R)-2-methylmalate dehydratase small subunit: leuD (K3721_01515).
3) 2-Methylmaleate => D-erythro-3-Methylmalate. 2-Methylmaleate + H2O <=> D-erythro-3-Methylmalate (R03898, EC 4.2.1.35). Catalysed by 3-isopropylmalate/(R)-2-methylmalate dehydratase large subunit: leuC; 3-isopropylmalate/(R)-2-methylmalate dehydratase small subunit: leuD.
4) D-erythro-3-Methylmalate => 2-Oxobutanoate. 2-Oxobutanoate + CO2 + NADH + H+ <=> D-erythro-3-Methylmalate + NAD+ (R00994, EC 1.1.1.85). Catalysed by 3-isopropylmalate dehydrogenase: leuB (K3721_01500).

Further reactions:
- N-Acetyl-L-citrulline => L-Citrulline. N-Acetyl-L-citrulline + H2O <=> Acetate + L-Citrulline (R09107, EC 3.5.1.16). Catalysed by acetylornithine deacetylase: argE.
- L-Threonine => 2-Oxobutanoate. L-Threonine <=> 2-Oxobutanoate + Ammonia (R00996, EC 4.3.1.19). Catalysed by threonine dehydratase: K3721_02355, ilvA (K3721_17515), K3721_18510, eutB (K3721_19435), K3721_21105.
- L-Methionine => S-Adenosyl-L-methionine. Orthophosphate + Diphosphate + S-Adenosyl-L-methionine <=> ATP + L-Methionine + H2O (R00177, EC 2.5.1.6). Catalysed by S-adenosylmethionine synthetase: metK (K3721_15390).
- L-Cystathionine => L-Cysteine. L-Cystathionine + H2O <=> L-Cysteine + Ammonia + 2-Oxobutanoate (R01001, EC 4.4.1.1). Catalysed by cystathionine gamma-lyase: K3721_20835.
- L-Arginine => L-Ornithine + Urea. L-Arginine + H2O <=> L-Ornithine + Urea (R00551, EC 3.5.3.1). Catalysed by arginase: rocF (K3721_08490).
- O-Phospho-L-homoserine => L-Threonine. O-Phospho-L-homoserine + H2O <=> L-Threonine + Orthophosphate (R01466, EC 4.2.3.1). Catalysed by threonine synthase: thrC (K3721_12880).
- D-Fructose 6-phosphate <=> D-Fructose 1,6-bisphosphate. ATP + D-Fructose 6-phosphate <=> ADP + D-Fructose 1,6-bisphosphate (R00756, EC 2.7.1.11). Catalysed by 6-phosphofructokinase 2: K3721_21950.
- D-Fructose 1,6-bisphosphate <=> D-Glyceraldehyde 3-phosphate. D-Fructose 1,6-bisphosphate <=> Glycerone phosphate + D-Glyceraldehyde 3-phosphate (R01068, EC 4.1.2.13). Catalysed by fructose-bisphosphate aldolase, class I: K3721_05215.
- Prephenate => 3-(4-Hydroxyphenyl)pyruvate. Prephenate + NAD+ <=> 3-(4-Hydroxyphenyl)pyruvate + CO2 + NADH + H+ (R01728, EC 1.3.1.12). Catalysed by cyclohexadieny/prephenate dehydrogenase: K3721_04440.
- 3-(4-Hydroxyphenyl)pyruvate => L-Tyrosine. L-Tyrosine + 2-Oxoglutarate <=> 3-(4-Hydroxyphenyl)pyruvate + L-Glutamate (R00734, EC 2.6.1.1, 2.6.1.9). Catalysed by aspartate aminotransferase: K3721_06185; aspartate aminotransferase: K3721_01740; histidinol-phosphate aminotransferase: hisC, K3721_05195.
- L-Arogenate => L-Tyrosine. L-Arogenate + NAD+ <=> L-Tyrosine + CO2 + NADH + H+ (R00732, EC 1.3.1.43). Catalysed by cyclohexadieny/prephenate dehydrogenase: K3721_04440.
- L-Arogenate => L-Phenylalanine. L-Arogenate <=> L-Phenylalanine + H2O + CO2 (R00691, EC 4.2.1.51). Catalysed by prephenate dehydratase: K3721_02780.
- D-Ribose 5-phosphate => 5-Phospho-alpha-D-ribose 1-diphosphate. ATP + D-Ribose 5-phosphate <=> AMP + 5-Phospho-alpha-D-ribose 1-diphosphate (R01049, EC 2.7.6.1). Catalysed by ribose-phosphate pyrophosphokinase: K3721_04560, K3721_14080.
- N6-(L-1,3-Dicarboxypropyl)-L-lysine => L-Lysine. N6-(L-1,3-Dicarboxypropyl)-L-lysine + NAD+ + H2O <=> L-Lysine + 2-Oxoglutarate + NADH + H+ (R00715, EC 1.5.1.7). Catalysed by saccharopine dehydrogenase (NAD+, L-lysine forming): K3721_00175.
- L-Aspartate 4-semialdehyde => L-2,4-Diaminobutanoate. L-Glutamate + L-Aspartate 4-semialdehyde <=> 2-Oxoglutarate + L-2,4-Diaminobutanoate (R06977, EC 2.6.1.76). Catalysed by diaminobutyrate-2-oxoglutarate transaminase: ectB (K3721_04210).
- Pyruvate => Oxaloacetate. ATP + Pyruvate + HCO3- <=> ADP + Orthophosphate + Oxaloacetate (R00344, EC 6.4.1.1). Catalysed by pyruvate carboxylase: K3721_11615.
- 3-Methyl-2-oxobutanoic acid => alpha-Isopropylmalate. alpha-Isopropylmalate + CoA <=> Acetyl-CoA + 3-Methyl-2-oxobutanoic acid + H2O (R01213, EC 2.3.3.13). Catalysed by 2-isopropylmalate synthase: cimA (K3721_08540), K3721_15020.
- alpha-Isopropylmalate => (2R,3S)-3-Isopropylmalate. (2R,3S)-3-Isopropylmalate <=> alpha-Isopropylmalate (R10170, EC 4.2.1.33). Catalysed by 3-isopropylmalate/(R)-2-methylmalate dehydratase large subunit: leuC; 3-isopropylmalate/(R)-2-methylmalate dehydratase small subunit: leuD.
- (2R,3S)-3-Isopropylmalate => 4-Methyl-2-oxopentanoate. (2R,3S)-3-Isopropylmalate + NAD+ <=> 4-Methyl-2-oxopentanoate + CO2 + NADH + H+ (R10052, EC 1.1.1.85). Catalysed by 3-isopropylmalate dehydrogenase: leuB.
- L-Aspartate <=> Oxaloacetate. L-Aspartate + 2-Oxoglutarate <=> Oxaloacetate + L-Glutamate (R00355, EC 2.6.1.1). Catalysed by aspartate aminotransferase: K3721_06185; aspartate aminotransferase: K3721_01740.
- L-Glutamate => L-Glutamine. ATP + L-Glutamate + Ammonia <=> ADP + Orthophosphate + L-Glutamine (R00253, EC 6.3.1.2). Catalysed by glutamine synthetase: K3721_03705, K3721_03810, K3721_06365, K3721_06375, glnA (K3721_07530), K3721_13280, glnT (K3721_16220).
- L-Glutamine => L-Glutamate. 2 L-Glutamate + NADP+ <=> L-Glutamine + 2-Oxoglutarate + NADPH + H+ (R00114, EC 1.4.1.13). Catalysed by glutamate synthase (NADPH) large chain: gltB (K3721_17860); glutamate synthase (NADPH) small chain: K3721_17845.
- L-Threonine <=> Glycine. L-Threonine <=> Glycine + Acetaldehyde (R00751, EC 4.1.2.48). Catalysed by threonine aldolase: ltaE (K3721_02715), K3721_04595.
- Glycine <=> L-Serine. 5,10-Methylenetetrahydrofolate + Glycine + H2O <=> Tetrahydrofolate + L-Serine (R00945, EC 2.1.2.1). Catalysed by glycine hydroxymethyltransferase: K3721_01460, K3721_06585, K3721_16150.
- L-Serine => Pyruvate. L-Serine <=> Pyruvate + Ammonia (R00220, EC 4.3.1.17, 4.3.1.19). Catalysed by L-serine dehydratase: K3721_05290; threonine dehydratase: K3721_02355, ilvA, K3721_18510, eutB, K3721_21105.
- L-Ornithine => L-Proline. L-Ornithine <=> L-Proline + Ammonia (R00671, EC 4.3.1.12). Catalysed by ornithine cyclodeaminase: K3721_08500.
- (S)-1-Pyrroline-5-carboxylate => L-Proline. L-Proline + NAD+ <=> (S)-1-Pyrroline-5-carboxylate + NADH + H+ (R01248, EC 1.5.1.2). Catalysed by pyrroline-5-carboxylate reductase: K3721_00510, proC.
- O-Phospho-L-serine => L-Cysteine. O-Phospho-L-serine + Hydrogen sulfide <=> L-Cysteine + Orthophosphate (R07274, EC 2.5.1.47). Catalysed by cysteine synthase: K3721_07780.
- L-Histidinol => L-Histidine. L-Histidinol + 2 NAD+ + H2O <=> L-Histidine + 2 NADH + 2 H+ (R01158, EC 1.1.1.23). Catalysed by histidinol dehydrogenase: hisD.
- L-Leucine <=> 4-Methyl-2-oxopentanoate. L-Leucine + 2-Oxoglutarate <=> 4-Methyl-2-oxopentanoate + L-Glutamate (R01090, EC 2.6.1.42). Catalysed by branched-chain amino acid aminotransferase: K3721_03620, K3721_17545, K3721_18000.

Modules complete in this genome:
- Valine/isoleucine biosynthesis, pyruvate => valine / 2-oxobutanoate => isoleucine (M00019)
- Serine biosynthesis, glycerate-3P => serine (M00020)
- Cysteine biosynthesis, serine => cysteine (M00021)
- Shikimate pathway, phosphoenolpyruvate + erythrose-4P => chorismate (M00022)
- Tryptophan biosynthesis, chorismate => tryptophan (M00023)
- Ornithine biosynthesis, glutamate => ornithine (M00028)
- Ectoine biosynthesis, aspartate => ectoine (M00033)
- Citrate cycle, first carbon oxidation, oxaloacetate => 2-oxoglutarate (M00010)
- Glycolysis, core module involving three-carbon compounds (M00002)
- PRPP biosynthesis, ribose-5P => PRPP (M00005)
- Pentose phosphate pathway, non-oxidative phase, fructose-6P => ribose-5P (M00007)
- Proline biosynthesis, glutamate => proline (M00015)
- Lysine biosynthesis, succinyl-DAP pathway, aspartate => lysine (M00016)
- Isoleucine biosynthesis, threonine => 2-oxobutanoate => isoleucine (M00570)
- Leucine biosynthesis, 2-oxoisovalerate => 2-oxoisocaproate (M00432)
- Arginine biosynthesis, ornithine => arginine (M00844)
